Nucleotide Salvage Pathway in an organism or community that the file does not name
Subsystem of iCTH665 (maranasgroup/iCTH669), a genome-scale metabolic model of an organism or community that the file does not name. It holds 69 reactions and 32 genes.
The model file names no subsystems; reactions are grouped by the subsystem or pathway that their identifiers have in BiGG, VMH, KEGG or MetaCyc, so a group may be only a fragment of its pathway.

reaction | equation | compartment | EC | gene rule | PMID
Ribonucleoside triphosphate reductase  ATP | ATP_c + Reduced thioredoxin -> dATP_c + H2O_c + Oxidized thioredoxin | cytosol | 1.17.4.2 | GenBank_anaerobic_ribonucleoside__triphosphate_reductase_Clo1313_1580 | -
Nucleoside triphosphate pyrophosphorylase (datp) | dATP_c + H2O_c -> dAMP_c + H plus c + PPi_c | cytosol | 3.6.1.9, 3.6.1.19 | GenBank_MazG_family_protein_Clo1313_0245 | -
Deoxyadenylate kinase | ATP_c + dAMP_c -> ADP_c + dADP_c | cytosol | 2.7.4.3, 2.7.4.11 | GenBank_adenylate_kinase_Clo1313_0466 | -
Adenylate kinase | AMP_c + ATP_c <-> 2 ADP_c | cytosol | 2.7.4.3 | GenBank_adenylate_kinase_Clo1313_0466 | -
Nucleoside-diphosphate kinase (ATP:UDP) | ATP_c + UDP_c <-> ADP_c + UTP_c | cytosol | 2.7.4.6 | GenBank_Nucleoside__diphosphate_kinase_Clo1313_1508 | -
UMP kinase | ATP_c + UMP_c <-> ADP_c + UDP_c | cytosol | 2.7.4.4, 2.7.4.14, 2.7.4.22 | GenBank_uridylate_kinase_Clo1313_1211 | -
Nucleoside-diphosphate kinase (ATP:GDP) | ATP_c + GDP_c <-> ADP_c + GTP_c | cytosol | 2.7.4.6 | GenBank_Nucleoside__diphosphate_kinase_Clo1313_1508 | -
Guanylate kinase (GMP:ATP) | ATP_c + GMP_c <-> ADP_c + GDP_c | cytosol | 2.7.4.8, 2.7.4.12 | GenBank_guanylate_kinase_Clo1313_0941 | -
Cytidylate kinase (CMP) | ATP_c + CMP_c <-> ADP_c + CDP_c | cytosol | 2.7.4.14, 2.7.4.25 | GenBank_cytidylate_kinase_Clo1313_1512 | -
Nucleoside-diphosphate kinase (ATP:CDP) | ATP_c + CDP_c <-> ADP_c + CTP_c | cytosol | 2.7.4.6 | GenBank_Nucleoside__diphosphate_kinase_Clo1313_1508 | -
Ribonucleoside diphosphate reductase  nuclear | ADP_c + Reduced thioredoxin -> dADP_c + H2O_c + Oxidized thioredoxin | cytosol | 1.17.4.1 | GenBank_ribonucleoside__diphosphate_reductase,_adenosylcobalamin__dependent_Clo1313_2179 | -
Nucleoside-diphosphate kinase | ATP_c + dADP_c -> ADP_c + dATP_c | cytosol | 2.7.4.6 | GenBank_Nucleoside__diphosphate_kinase_Clo1313_1508 | -
DTMP kinase | ATP_c + dTMP_c <-> ADP_c + dTDP_c | cytosol | 2.7.4.9, 2.7.4.12 | GenBank_thymidylate_kinase_Clo1313_2765 | -
Uridylate kinase (dUMP) | ATP_c + dUMP_c <-> ADP_c + dUDP_c | cytosol | 2.7.4.13, 2.7.4.4, 2.7.4.9 | GenBank_thymidylate_kinase_Clo1313_2765 | -
Nucleoside-diphosphate kinase (ATP:dUDP) | ATP_c + dUDP_c -> ADP_c + dUTP_c | cytosol | 2.7.4.6 | GenBank_Nucleoside__diphosphate_kinase_Clo1313_1508 | -
DUTP diphosphatase | dUTP_c + H2O_c -> dUMP_c + H plus c + PPi_c | cytosol | 3.6.1.19, 3.6.1.23 | GenBank_deoxyuridine_5'__triphosphate_nucleotidohydrolase_Dut_Clo1313_2743 | -
Thymidylate synthase | dUMP_c + 5 10 Methylenetetrahydrofolate c -> Dihydrofolate_c + dTMP_c | cytosol | 2.1.1.45 | GenBank_thymidylate_synthase_Clo1313_1030 | -
5'-nucleotidase (dTMP) | dTMP_c + H2O_c -> Thymidine_c + Phosphate_c | cytosol | 3.1.3.35, 3.1.3.5, 3.1.3.89 | GenBank_metal_dependent_phosphohydrolase_Clo1313_3022 | -
Purine-nucleoside phosphorylase (Adenosine) | Adenosine_c + Phosphate_c <-> Adenine_c + Ribose 1 phosphate c | cytosol | 2.4.2.1 | GenBank_protein_of_unknown_function_DUF152_Clo1313_1306 or GenBank_purine_nucleoside_phosphorylase_I,_inosine_and_guanosine__specific_Clo1313_1056 or GenBank_purine_nucleoside_phosphorylase_Clo1313_2341 | -
Adenine phosphoribosyltransferase | Adenine_c + 5-Phospho-alpha-D-ribose 1-diphosphate -> AMP_c + H plus c + PPi_c | cytosol | 2.4.2.7, 2.4.2.8 | GenBank_adenine_phosphoribosyltransferase_Clo1313_0908 or GenBank_hypoxanthine_phosphoribosyltransferase_Clo1313_2927 | -
Cytidine deaminase | Cytidine_c + H2O_c + H plus c -> NH3_c + Uridine_c | cytosol | 3.5.4.5 | GenBank_cytidine_deaminase_Clo1313_1145 or GenBank_cytidine_deaminase_Clo1313_2348 | -
adenosine deaminase | Adenosine_c + H2O_c + H plus c <-> Inosine_c + NH3_c | cytosol | 3.5.4.4 | GenBank_protein_of_unknown_function_DUF152_Clo1313_1306 | -
Purine-nucleoside phosphorylase (Inosine) | Inosine_c + Phosphate_c <-> HYXN_c + Ribose 1 phosphate c | cytosol | 2.4.2.1, 2.4.2.15 | GenBank_protein_of_unknown_function_DUF152_Clo1313_1306 or GenBank_purine_nucleoside_phosphorylase_I,_inosine_and_guanosine__specific_Clo1313_1056 or GenBank_purine_nucleoside_phosphorylase_Clo1313_2341 | -
Purine-nucleoside phosphorylase (Deoxyinosine) | Deoxyinosine_c + Phosphate_c <-> deoxyribose 1 phosphate c + HYXN_c | cytosol | 2.4.2.1, 2.4.2.4 | GenBank_protein_of_unknown_function_DUF152_Clo1313_1306 or GenBank_purine_nucleoside_phosphorylase_I,_inosine_and_guanosine__specific_Clo1313_1056 or GenBank_purine_nucleoside_phosphorylase_Clo1313_2341 | -
Purine-nucleoside phosphorylase (Deoxyguanosine) | Deoxyguanosine_c + Phosphate_c <-> deoxyribose 1 phosphate c + Guanine_c | cytosol | 2.4.2.1, 2.4.2.4 | GenBank_protein_of_unknown_function_DUF152_Clo1313_1306 or GenBank_purine_nucleoside_phosphorylase_I,_inosine_and_guanosine__specific_Clo1313_1056 or GenBank_purine_nucleoside_phosphorylase_Clo1313_2341 | -
Deoxyuridine phosphorylase | Deoxyuridine_c + Phosphate_c <-> deoxyribose 1 phosphate c + Uracil_c | cytosol | 2.4.2.1, 2.4.2.4, 2.4.2.23 | GenBank_protein_of_unknown_function_DUF152_Clo1313_1306 or GenBank_purine_nucleoside_phosphorylase_I,_inosine_and_guanosine__specific_Clo1313_1056 or GenBank_purine_nucleoside_phosphorylase_Clo1313_2341 | -
Purine-nucleoside phosphorylase (Deoxyadenosine) | Deoxyadenosine_c + Phosphate_c <-> deoxyribose 1 phosphate c + Adenine_c | cytosol | 2.4.2.1 | GenBank_protein_of_unknown_function_DUF152_Clo1313_1306 or GenBank_purine_nucleoside_phosphorylase_I,_inosine_and_guanosine__specific_Clo1313_1056 or GenBank_purine_nucleoside_phosphorylase_Clo1313_2341 | -
Thymidine phosphorylase | Phosphate_c + Thymidine_c <-> deoxyribose 1 phosphate c + Thymine | cytosol | 2.4.2.4 | - | -
Uracil phosphoribosyltransferase | 5-Phospho-alpha-D-ribose 1-diphosphate + Uracil_c -> H plus c + PPi_c + UMP_c | cytosol | 2.4.2.9 | GenBank_uracil_phosphoribosyltransferase_Clo1313_0185 or GenBank_phosphoribosyltransferase_Clo1313_1262 | -
DCTP deaminase | dCTP_c + H2O_c + H plus c -> dUTP_c + NH3_c | cytosol | 3.5.4.13 | GenBank_deoxycytidine_triphosphate_deaminase_Clo1313_2239 | -
Deoxycytidine deaminase | Deoxycytidine_c + H2O_c + H plus c -> Deoxyuridine_c + NH3_c | cytosol | 3.5.4.5, 3.5.4.14 | GenBank_cytidine_deaminase_Clo1313_1145 or GenBank_cytidine_deaminase_Clo1313_2348 | -
5'-nucleotidase (dUMP) | dUMP_c + H2O_c <-> Deoxyuridine_c + Phosphate_c | cytosol | 3.1.3.89 | GenBank_metal_dependent_phosphohydrolase_Clo1313_3022 | -
Purine-nucleoside phosphorylase (Guanosine) | Guanosine_c + Phosphate_c <-> Guanine_c + Ribose 1 phosphate c | cytosol | 2.4.2.1, 2.4.2.15 | GenBank_protein_of_unknown_function_DUF152_Clo1313_1306 or GenBank_purine_nucleoside_phosphorylase_I,_inosine_and_guanosine__specific_Clo1313_1056 or GenBank_purine_nucleoside_phosphorylase_Clo1313_2341 | -
Purine-nucleoside phosphorylase (Xanthosine) | Phosphate_c + Xanthosine_c <-> Ribose 1 phosphate c + xanthine | cytosol | 2.4.2.1, 2.4.2.- | GenBank_protein_of_unknown_function_DUF152_Clo1313_1306 or GenBank_purine_nucleoside_phosphorylase_I,_inosine_and_guanosine__specific_Clo1313_1056 or GenBank_purine_nucleoside_phosphorylase_Clo1313_2341 | -
Pyrimidine-nucleoside phosphorylase (uracil) | Phosphate_c + Uridine_c <-> Ribose 1 phosphate c + Uracil_c | cytosol | 2.4.2.2 | GenBank_pyrimidine__nucleoside_phosphorylase_Clo1313_1545 | -
Xanthine phosphoribosyltransferase | 5-Phospho-alpha-D-ribose 1-diphosphate + xanthine <-> PPi_c + xanthosin 5-phosphate (XMP) + H plus c | cytosol | 2.4.2.8, 2.4.2.22 | GenBank_hypoxanthine_phosphoribosyltransferase_Clo1313_2927 | -
Hypoxanthine phosphoribosyltransferase (Hypoxanthine) | HYXN_c + 5-Phospho-alpha-D-ribose 1-diphosphate <-> inosine monophosphate (IMP) + PPi_c + H plus c | cytosol | 2.4.2.8 | GenBank_hypoxanthine_phosphoribosyltransferase_Clo1313_2927 | -
5'-nucleotidase (UMP) | H2O_c + UMP_c -> Phosphate_c + Uridine_c | cytosol | 3.1.3.5 | - | - Closed in the default model.
Uridine kinase  ATPUridine | ATP_c + Uridine_c -> ADP_c + H plus c + UMP_c | cytosol | 2.7.1.48 | GenBank_TGS_domain__containing_protein_Clo1313_1891 | -
Uridine kinase (GTP:Uridine) | GTP_c + Uridine_c -> GDP_c + H plus c + UMP_c | cytosol | 2.7.1.48 | GenBank_TGS_domain__containing_protein_Clo1313_1891 | -
Ribonucleoside-diphosphate reductase (GDP) | GDP_c + Reduced thioredoxin -> dGDP_c + H2O_c + Oxidized thioredoxin | cytosol | 1.17.4.1 | GenBank_ribonucleoside__diphosphate_reductase,_adenosylcobalamin__dependent_Clo1313_2179 | -
Nucleoside-diphosphate kinase (ATP:dGDP) | ATP_c + dGDP_c -> ADP_c + dGTP_c | cytosol | 2.7.4.6 | GenBank_Nucleoside__diphosphate_kinase_Clo1313_1508 | -
Nucleoside triphosphate pyrophosphorylase (dgtp) | dGTP_c + H2O_c -> dGMP_c + H plus c + PPi_c | cytosol | 3.6.1.-, 3.6.1.19 | GenBank_NUDIX_hydrolase_Clo1313_1549 or GenBank_ribosome_small_subunit__dependent_GTPase_A_Clo1313_1662 or GenBank_maf_protein_Clo1313_2144 or GenBank_ribosome_small_subunit__dependent_GTPase_A_Clo1313_2278 | -
Deoxyguanylate kinase (dGMP:ATP) | ATP_c + dGMP_c -> ADP_c + dGDP_c | cytosol | 2.7.4.8, 2.7.4.12 | GenBank_guanylate_kinase_Clo1313_0941 | -
5'-nucleotidase (dGMP) | dGMP_c + H2O_c -> Deoxyguanosine_c + Phosphate_c | cytosol | 3.1.3.5, 3.1.3.89 | GenBank_metal_dependent_phosphohydrolase_Clo1313_3022 | -
Nucleoside triphosphate tripolyhydrolase | dGTP_c + H2O_c -> Deoxyguanosine_c + Triphosphate_c | cytosol | 3.1.5.1 | GenBank_deoxyguanosinetriphosphate_triphosphohydrolase_Clo1313_1321 or GenBank_metal__dependent_phosphohydrolase_HD_sub_domain_Clo1313_2798 | -
Nucleoside triphosphate pyrophosphorylase (gtp) | GTP_c + H2O_c -> GMP_c + H plus c + PPi_c | cytosol | 3.6.1.-, 3.6.1.8, 3.6.1.19 | GenBank_MazG_family_protein_Clo1313_0245 | -
Nucleoside triphosphate pyrophosphorylase (gtp) | dCTP_c + H2O_c -> dCMP_c + H plus c + PPi_c | cytosol | 3.6.1.12, 3.6.1.65, 3.6.1.9 | GenBank_MazG_family_protein_Clo1313_0245 | -
Cytidylate kinase (dCMP) | ATP_c + dCMP_c -> ADP_c + dCDP_c | cytosol | 2.7.4.14, 2.7.4.25 | GenBank_cytidylate_kinase_Clo1313_1512 | -
ATP:dCDP phosphotransferase | ATP_c + dCDP_c -> ADP_c + dCTP_c | cytosol | 2.7.4.6 | GenBank_Nucleoside__diphosphate_kinase_Clo1313_1508 | -
Nucleoside triphosphate pyrophosphorylase (ctp) | CTP_c + H2O_c -> CMP_c + H plus c + PPi_c | cytosol | 3.6.1.65, 3.6.1.8, 3.6.1.9 | GenBank_MazG_family_protein_Clo1313_0245 | -
5'-nucleotidase (CMP) | H2O_c + CMP_c -> Phosphate_c + Cytidine_c | cytosol | 3.1.3.5, 3.1.3.91 | - | - Closed in the default model.
ATP:cytidine 5'-phosphotransferase | ATP_c + Cytidine_c -> ADP_c + CMP_c + H plus c | cytosol | 2.7.1.48 | GenBank_TGS_domain__containing_protein_Clo1313_1891 | -
Cytidine kinase (GTP) | Cytidine_c + GTP_c -> CMP_c + GDP_c + H plus c | cytosol | 2.7.1.48 | GenBank_TGS_domain__containing_protein_Clo1313_1891 | -
Nucleoside triphosphate pyrophosphorylase (itp) | H2O_c + ITP_c -> H plus c + inosine monophosphate (IMP) + PPi_c | cytosol | 3.6.1.8, 3.6.1.19, 3.6.1.66 | GenBank_non__canonical_purine_NTP_pyrophosphatase,_rdgB/HAM1_family_Clo1313_2044 | -
ADPribose diphosphatase | ADPribose_c + H2O_c -> AMP_c + 2 H plus c + ribose 5 phosphate c | cytosol | 3.6.1.13, 3.6.1.21, 3.6.1.- | GenBank_NUDIX_hydrolase_Clo1313_1549 | -
Nucleoside triphosphate pyrophosphorylase (atp) | ATP_c + H2O_c -> AMP_c + H plus c + PPi_c | cytosol | 3.6.1.8, 3.6.1.9 | GenBank_MazG_family_protein_Clo1313_0245 | -
Nucleoside triphosphate pyrophosphorylase (dttp) | TTP_c + H2O_c -> dTMP_c + H plus c + PPi_c | cytosol | 3.6.1.19, 3.6.1.9 | GenBank_MazG_family_protein_Clo1313_0245 | -
5'-nucleotidase (dCMP) | dTMP_c + H2O_c -> Thymidine_c + Phosphate_c | cytosol | 3.1.3.5, 3.1.3.89 | GenBank_metal_dependent_phosphohydrolase_Clo1313_3022 | -
Nucleoside triphosphate pyrophosphorylase (dttp) | UTP_c + H2O_c -> UMP_c + H plus c + PPi_c | cytosol | 3.6.1.8, 3.6.1.9 | GenBank_MazG_family_protein_Clo1313_0245 | -
Nucleoside triphosphate pyrophosphorylase (xtp) | H2O_c + XTP_c -> 2 H plus c + PPi_c + xanthosin 5-phosphate (XMP) | cytosol | 3.6.1.-, 3.6.1.66 | GenBank_non__canonical_purine_NTP_pyrophosphatase,_rdgB/HAM1_family_Clo1313_2044 | -
Nucleoside triphosphate pyrophosphorylase (ditp) | dITP_c + H2O_c -> dIMP_c + H plus c + PPi_c | cytosol | 3.6.1.-, 3.6.1.66 | GenBank_non__canonical_purine_NTP_pyrophosphatase,_rdgB/HAM1_family_Clo1313_2044 | -
Nucleoside-triphosphatase (GTP) | GTP_c + H2O_c -> GDP_c + Phosphate_c + H plus c | cytosol | 3.6.1.15, 3.6.1.5, 3.6.5.1, 3.6.5.2, 3.6.5.3, 3.6.5.4, 3.6.5.5, 3.6.5.6 | GenBank_signal_recognition_particle_protein_Clo1313_1452 | -
Nucleoside-diphosphate kinase (ATP:dTDP) | ATP_c + dTDP_c -> ADP_c + TTP_c | cytosol | 2.7.4.6 | GenBank_Nucleoside__diphosphate_kinase_Clo1313_1508 | -
Ribonucleoside triphosphate reductase  CTP | CTP_c + Reduced thioredoxin -> dCTP_c + H2O_c + Oxidized thioredoxin | cytosol | 1.17.4.2 | GenBank_anaerobic_ribonucleoside__triphosphate_reductase_Clo1313_1580 | -
Ribonucleoside-diphosphate reductase (CDP) | CDP_c + Reduced thioredoxin -> dCDP_c + H2O_c + Oxidized thioredoxin | cytosol | 1.17.4.1 | GenBank_ribonucleoside__diphosphate_reductase,_adenosylcobalamin__dependent_Clo1313_2179 | -
Ribonucleoside triphosphate reductase  GTP | GTP_c + Reduced thioredoxin -> dGTP_c + H2O_c + Oxidized thioredoxin | cytosol | 1.17.4.2 | GenBank_anaerobic_ribonucleoside__triphosphate_reductase_Clo1313_1580 | -
Ribonucleoside diphosphate reductase  UDP   nuclear | Reduced thioredoxin + UDP_c -> dUDP_c + H2O_c + Oxidized thioredoxin | cytosol | 1.17.4.1 | GenBank_ribonucleoside__diphosphate_reductase,_adenosylcobalamin__dependent_Clo1313_2179 | -
Ribonucleoside triphosphate reductase (UTP) | Reduced thioredoxin + UTP_c -> dUTP_c + H2O_c + Oxidized thioredoxin | cytosol | 1.17.4.2 | GenBank_anaerobic_ribonucleoside__triphosphate_reductase_Clo1313_1580 | -

Genes: GenBank_adenylate_kinase_Clo1313_0466, GenBank_Nucleoside__diphosphate_kinase_Clo1313_1508, GenBank_uridylate_kinase_Clo1313_1211, GenBank_adenine_phosphoribosyltransferase_Clo1313_0908, GenBank_hypoxanthine_phosphoribosyltransferase_Clo1313_2927, GenBank_guanylate_kinase_Clo1313_0941, GenBank_MazG_family_protein_Clo1313_0245, GenBank_cytidylate_kinase_Clo1313_1512, GenBank_TGS_domain__containing_protein_Clo1313_1891, GenBank_non__canonical_purine_NTP_pyrophosphatase,_rdgB/HAM1_family_Clo1313_2044, GenBank_uracil_phosphoribosyltransferase_Clo1313_0185, GenBank_phosphoribosyltransferase_Clo1313_1262, GenBank_NUDIX_hydrolase_Clo1313_1549, GenBank_protein_of_unknown_function_DUF152_Clo1313_1306, GenBank_purine_nucleoside_phosphorylase_I,_inosine_and_guanosine__specific_Clo1313_1056, GenBank_purine_nucleoside_phosphorylase_Clo1313_2341, GenBank_ribosome_small_subunit__dependent_GTPase_A_Clo1313_1662, GenBank_maf_protein_Clo1313_2144, GenBank_ribosome_small_subunit__dependent_GTPase_A_Clo1313_2278, GenBank_deoxyguanosinetriphosphate_triphosphohydrolase_Clo1313_1321, GenBank_metal__dependent_phosphohydrolase_HD_sub_domain_Clo1313_2798, GenBank_cytidine_deaminase_Clo1313_1145, GenBank_cytidine_deaminase_Clo1313_2348, GenBank_anaerobic_ribonucleoside__triphosphate_reductase_Clo1313_1580, GenBank_ribonucleoside__diphosphate_reductase,_adenosylcobalamin__dependent_Clo1313_2179, GenBank_deoxyuridine_5'__triphosphate_nucleotidohydrolase_Dut_Clo1313_2743, GenBank_thymidylate_synthase_Clo1313_1030, GenBank_deoxycytidine_triphosphate_deaminase_Clo1313_2239, GenBank_thymidylate_kinase_Clo1313_2765, GenBank_metal_dependent_phosphohydrolase_Clo1313_3022, GenBank_pyrimidine__nucleoside_phosphorylase_Clo1313_1545, GenBank_signal_recognition_particle_protein_Clo1313_1452